workspaceTestingODEs20thAug (franciscozorrilla/Chalmers-iGEM2018): Transport, peroxisomal
Organism: an organism or community that the file does not name
62 reactions.

1. HMR 3478 (HMR_3478)
   phytanic acid [cytosol] <-> phytanic acid [peroxisome]

2. HMR_3517
   4(R),8-dimethyl-nonanoyl-CoA [cytosol] <-> 4(R),8-dimethyl-nonanoyl-CoA [peroxisome]

3. HMR 1623 (HMR_1623)
   3alpha,7alpha,12alpha-trihydroxy-5beta-cholestanate [cytosol] <-> 3alpha,7alpha,12alpha-trihydroxy-5beta-cholestanate [peroxisome]

4. HMR_1656
   choloyl-CoA [cytosol] <-> choloyl-CoA [peroxisome]

5. HMR_1696
   3alpha,7alpha-dihydroxy-5beta-cholestanate [cytosol] + ATP [cytosol] + H2O [cytosol] <-> 3alpha,7alpha-dihydroxy-5beta-cholestanate [peroxisome] + ADP [cytosol] + Pi [cytosol]

6. HMR_1717
   chenodeoxycholoyl-CoA [cytosol] <-> chenodeoxycholoyl-CoA [peroxisome]

7. HMR 1758 (HMR_1758)
   25(R)TetraHCA-CoA [cytosol] <-> 25(R)TetraHCA-CoA [peroxisome]

8. HMR 1759 (HMR_1759)
   3,7,24THCA-CoA [cytosol] <-> 3,7,24THCA-CoA [peroxisome]

9. HMR_9014
   GSH [cytosol] <-> GSH [peroxisome]

10. HMR 1104 (HMR_1104)
   leukotriene B4 [cytosol] <-> leukotriene B4 [peroxisome]

11. HMR_1144
   5-oxo-6-trans-LTB4 [cytosol] <-> 5-oxo-6-trans-LTB4 [peroxisome]

12. HMR_1188
   5-oxo-(6E)-12-epi-LTB4 [cytosol] <-> 5-oxo-(6E)-12-epi-LTB4 [peroxisome]

13. HMR 1242 (HMR_1242)
   20-COOH-10,11-dihydro-LTB4 [cytosol] <-> 20-COOH-10,11-dihydro-LTB4 [peroxisome]

14. HMR_1286
   leukotriene E4 [cytosol] <-> leukotriene E4 [peroxisome]

15. HMR_1443
   (R)-mevalonate [cytosol] <-> (R)-mevalonate [peroxisome]

16. HMR_2067
   estrone-2,3-quinone [cytosol] <-> estrone-2,3-quinone [peroxisome]

17. HMR_2082
   estrone-3,4-quinone [cytosol] <-> estrone-3,4-quinone [peroxisome]

18. HMR_2093
   17beta-estradiol-3,4-quinone [cytosol] <-> 17beta-estradiol-3,4-quinone [peroxisome]

19. HMR_2104
   17beta-estradiol-2,3-quinone [cytosol] <-> 17beta-estradiol-2,3-quinone [peroxisome]

20. HMR_2407
   (6Z,9Z,12Z,15Z,18Z)-tetracosapentaenoyl-CoA [cytosol] <-> (6Z,9Z,12Z,15Z,18Z)-tetracosapentaenoyl-CoA [peroxisome]

21. HMR_2509
   (6Z,9Z,12Z,15Z,18Z,21Z)-tetracosahexaenoyl-CoA [cytosol] <-> (6Z,9Z,12Z,15Z,18Z,21Z)-tetracosahexaenoyl-CoA [peroxisome]

22. HMR_2575
   EPA [cytosol] <-> EPA [peroxisome]

23. HMR_3008
   ATP [cytosol] + H2O [cytosol] + propanoyl-CoA [cytosol] <-> ADP [cytosol] + Pi [cytosol] + propanoyl-CoA [peroxisome]

24. HMR_3011
   ATP [cytosol] + H2O [cytosol] + palmitoyl-CoA [cytosol] <-> ADP [cytosol] + palmitoyl-CoA [peroxisome] + Pi [cytosol]

25. HMR_3013
   ATP [cytosol] + H2O [cytosol] + linoleoyl-CoA [cytosol] <-> ADP [cytosol] + linoleoyl-CoA [peroxisome] + Pi [cytosol]

26. HMR_3014
   arachidonyl-CoA [cytosol] + ATP [cytosol] + H2O [cytosol] <-> ADP [cytosol] + arachidonyl-CoA [peroxisome] + Pi [cytosol]

27. HMR_3017
   (13Z)-eicosenoyl-CoA [cytosol] + ATP [cytosol] + H2O [cytosol] <-> (13Z)-eicosenoyl-CoA [peroxisome] + ADP [cytosol] + Pi [cytosol]

28. HMR 3018 (HMR_3018)
   tricosanoyl-CoA [cytosol] <-> tricosanoyl-CoA [peroxisome]

29. HMR_3019
   tetracosanoyl-CoA [cytosol] <-> tetracosanoyl-CoA [peroxisome]

30. HMR_3020
   (15Z)-tetracosenoyl-CoA [cytosol] <-> (15Z)-tetracosenoyl-CoA [peroxisome]

31. HMR 3021 (HMR_3021)
   12,15,18,21-tetracosatetraenoyl-CoA [cytosol] <-> 12,15,18,21-tetracosatetraenoyl-CoA [peroxisome]

32. HMR_3022
   hexacosanoyl-CoA [cytosol] <-> hexacosanoyl-CoA [peroxisome]

33. HMR 3023 (HMR_3023)
   hexacosenoyl-CoA [cytosol] <-> hexacosenoyl-CoA [peroxisome]

34. HMR_3024
   (9Z,12Z,15Z,18Z,21Z)-tetracosapentaenoyl-CoA [cytosol] <-> (9Z,12Z,15Z,18Z,21Z)-tetracosapentaenoyl-CoA [peroxisome]

35. HMR_3025
   (9Z,12Z,15Z,18Z)-tetracosatetraenoyl-CoA [cytosol] <-> (9Z,12Z,15Z,18Z)-tetracosatetraenoyl-CoA [peroxisome]

36. HMR_3473
   AMP [peroxisome] + ATP [cytosol] <-> AMP [cytosol] + ATP [peroxisome]

37. HMR_3850
   sarcosine [cytosol] <-> sarcosine [peroxisome]

38. HMR_4393
   DHAP [cytosol] <-> DHAP [peroxisome]

39. HMR_4468
   serine [cytosol] <-> serine [peroxisome]

40. HMR_4469
   hydroxypyruvate [cytosol] <-> hydroxypyruvate [peroxisome]

41. HMR_4900
   O2 [cytosol] <-> O2 [peroxisome]

42. HMR_4930
   H+ [cytosol] + pyruvate [cytosol] <-> H+ [peroxisome] + pyruvate [peroxisome]

43. HMR_5414
   sn-glycerol-3-phosphate [cytosol] <-> sn-glycerol-3-phosphate [peroxisome]

44. HMR_5452
   Na+ [cytosol] + taurine [cytosol] <-> Na+ [peroxisome] + taurine [peroxisome]

45. HMR_6928
   spermine [cytosol] <-> spermine [peroxisome]

46. HMR_7590
   acylglycerone-phosphate [cytosol] <-> acylglycerone-phosphate [peroxisome]

47. HMR_7596
   alkyl-glycerone-3-phosphate [cytosol] <-> alkyl-glycerone-3-phosphate [peroxisome]

48. HMR_7640
   D-aspartate [cytosol] <-> D-aspartate [peroxisome]

49. HMR_7646
   D-alanine [cytosol] <-> D-alanine [peroxisome]

50. HMR_7707
   glyoxalate [cytosol] <-> glyoxalate [peroxisome]

51. HMR_7788
   FADH2 [cytosol] <-> FADH2 [peroxisome]

52. HMR_7790
   FAD [cytosol] <-> FAD [peroxisome]

53. HMR_8016
   lysine [cytosol] <-> lysine [peroxisome]

54. HMR_8020
   1-piperideine-6-carboxylate [cytosol] <-> 1-piperideine-6-carboxylate [peroxisome]

55. HMR_8754
   hypoxanthine [cytosol] <-> hypoxanthine [peroxisome]

56. HMR_8756
   ethanol [cytosol] <-> ethanol [peroxisome]

57. HMR 9179 (HMR_9179)
   D-ornithine [cytosol] <-> D-ornithine [peroxisome]

58. HMR_9181
   D-arginine [cytosol] <-> D-arginine [peroxisome]

59. HMR 3106 (HMR_3106)
   acetyl-CoA [cytosol] <-> acetyl-CoA [peroxisome]

60. HMR_3947
   H2O2 [cytosol] <-> H2O2 [peroxisome]

61. HMR_0713
   AKG [cytosol] + isocitrate [peroxisome] <-> AKG [peroxisome] + isocitrate [cytosol]

62. HMR_6986
   isocitrate [cytosol] <-> isocitrate [peroxisome]